One subsystem of Path2Models BMID000000140256, a genome-scale metabolic model of Streptococcus agalactiae serotype Ia (strain ATCC 27591 / A909 / CDC SS700): 2 reactions and 4 genes.
The model assigns no subsystems; reactions are grouped by the KEGG pathway of their KEGG reaction, so a group may be only a fragment of its pathway. Arrows are two-way because the pipeline did not curate directions.

1. O3-acetyl-L-serine:hydrogen-sulfide 2-amino-2-carboxyethyltransferase, EC 2.5.1.47, 2.5.1.49, 2.5.1.65, 4.2.99.8
   acetate + L-cysteine zwitterion <=> O-acetyl-L-serine zwitterion + hydrogen sulfide  (intracellular)
   Genes: SAK_0404 or MetaCyc_GHD7_404_MONOMER

2. acetyl-CoA:L-serine O-acetyltransferase, EC 2.3.1.30
   CoA + O-acetyl-L-serine zwitterion <=> acetyl-CoA(4-) + L-serine  (intracellular)
   Genes: SAK_0268 or MetaCyc_GHD7_268_MONOMER

Subsystem: Sulfur metabolism